XR_BR (itsamit/BovineGut): Methane metabolism
Organism: an organism or community that the file does not name
4 reactions and 7 genes.
The model file names no subsystems; reactions are grouped by the subsystem or pathway that their identifiers have in BiGG, VMH, KEGG or MetaCyc, so a group may be only a fragment of its pathway.

1. D fructose 1 6 bisphosphate D glyceraldehyde 3 phosphate lyase glycerone phosphate forming, EC 4.1.2.13
   D-fructose-1,6-bisphosphate <=> Glycerone-phosphate + Glyceraldehyde3-phosphate  (c0br)
   Genes: fig|6666666.1104739.peg.1806

2. ATP:D-fructose-6-phosphate 1-phosphotransferase, EC 2.7.1.11
   ATP + D-fructose-6-phosphate <=> ADP + H+ + D-fructose-1,6-bisphosphate  (c0pr)
   Genes: fig|6666666.670881.peg.1269 or fig|6666666.670881.peg.2978 or fig|6666666.670881.peg.2977

3. D-Fructose-1,6-bisphosphate 1-phosphohydrolase, EC 3.1.3.11
   H2O + D-fructose-1,6-bisphosphate => Phosphate + D-fructose-6-phosphate  (c0pr)
   Genes: fig|6666666.670881.peg.484 or fig|6666666.670881.peg.463

4. D fructose 1 6 bisphosphate D glyceraldehyde 3 phosphate lyase glycerone phosphate forming, EC 4.1.2.13
   D-fructose-1,6-bisphosphate <=> Glycerone-phosphate + Glyceraldehyde3-phosphate  (c0pr)
   Genes: fig|6666666.670881.peg.2174

Genes: fig|6666666.1104739.peg.1806, fig|6666666.670881.peg.1269, fig|6666666.670881.peg.2978, fig|6666666.670881.peg.2977, fig|6666666.670881.peg.484, fig|6666666.670881.peg.463, fig|6666666.670881.peg.2174